Transport in Homo sapiens (part 29 of 37)
Subsystem of ecHuman-GEM-integrated (HanhanXioyoge/ECOMAP), a genome-scale metabolic model of Homo sapiens. It holds 7881 reactions and 648 genes.
The model file names no subsystems; reactions are grouped by the subsystem or pathway that their identifiers have in BiGG, VMH, KEGG or MetaCyc, so a group may be only a fragment of its pathway.

reaction | equation | compartment | EC | gene rule | PMID
MAR12570: efflux of desacyl dehydro-pravastatin into bile | ATP [cytosol] + H2O [cytosol] + desacyl dehydro-pravastatin [cytosol] -> ADP [cytosol] + H+ [cytosol] + Pi [cytosol] + desacyl dehydro-pravastatin [extracellular] | several | - | ABCC2 or ABCB11 or ABCG2 | -
MAR12571: exit of desacyl dehydro-pravastatin into hepatic vein | desacyl dehydro-pravastatin [cytosol] <-> desacyl dehydro-pravastatin [extracellular] | several | - | - | -
MAR12947: EPOXTACitr | 31-O-Desmethyl,19-Hydroxy,37, 39-Epoxy-tacrolimus [cytosol] <-> 31-O-Desmethyl,19-Hydroxy,37, 39-Epoxy-tacrolimus [endoplasmic reticulum] | several | - | - | -
MAR12949: FVSCOAitx | fluvastatin-CoA form [cytosol] <-> fluvastatin-CoA form [peroxisome] | several | - | - | -
MAR12950: FVSTETitr | des-isopropyl-dihydro-fluvastatin-tetranor [cytosol] <-> des-isopropyl-dihydro-fluvastatin-tetranor [endoplasmic reticulum] | several | - | - | -
MAR12951: FVSTETGLUitr | des-isopropyl-dihydro-fluvastatin-tetranor-glucuronide [cytosol] <-> des-isopropyl-dihydro-fluvastatin-tetranor-glucuronide [endoplasmic reticulum] | several | - | - | -
MAR12952: GLC3MEACPitr | glucuronide-conjugate of 3-methoxy-acetaminophen [cytosol] <-> glucuronide-conjugate of 3-methoxy-acetaminophen [endoplasmic reticulum] | several | - | - | -
MAR12954: GTACMPitr | glucuronide-thiomethyl-acetaminophen conjugate [cytosol] <-> glucuronide-thiomethyl-acetaminophen conjugate [endoplasmic reticulum] | several | - | - | -
MAR12957: IBUPGLUCitr | ibuprofen acyl glucuronide [endoplasmic reticulum] <-> ibuprofen acyl glucuronide [cytosol] | several | - | - | -
MAR12734: uptake of ibuprofen acyl glucuronide into hepatocytes | ibuprofen acyl glucuronide [extracellular] <-> ibuprofen acyl glucuronide [cytosol] | several | - | - | -
MAR12735: release of iboprofen acyl glucuronides into the portal blood | ATP [cytosol] + H2O [cytosol] + ibuprofen acyl glucuronide [cytosol] -> ADP [cytosol] + H+ [cytosol] + Pi [cytosol] + ibuprofen acyl glucuronide [extracellular] | several | - | - | -
MAR12958: LSTN1GLUCitr | Losartan-N1-glucuronide [cytosol] <-> Losartan-N1-glucuronide [endoplasmic reticulum] | several | - | - | -
MAR12960: LSTNM1itr | Losartan-M1 [cytosol] <-> Losartan-M1 [endoplasmic reticulum] | several | - | - | -
MAR12961: LSTNM2itr | Losartan-M2 [cytosol] <-> Losartan-M2 [endoplasmic reticulum] | several | - | - | -
MAR12962: LSTNM4itr | Losartan-M4 (glucuronide derivative) [cytosol] <-> Losartan-M4 (glucuronide derivative) [endoplasmic reticulum] | several | - | - | -
MAR12963: LSTNM5itr | Losartan-M5 [cytosol] <-> Losartan-M5 [endoplasmic reticulum] | several | - | - | -
MAR12964: LSTNM7itr | Losartan-N2-glucuronide / Losartan-M7 [endoplasmic reticulum] <-> Losartan-N2-glucuronide / Losartan-M7 [cytosol] | several | - | - | -
MAR12769: uptake of Losartan-N2-glucuronide / Losartan-M7 into hepatocytes via diffusion | Losartan-N2-glucuronide / Losartan-M7 [extracellular] <-> Losartan-N2-glucuronide / Losartan-M7 [cytosol] | several | - | - | -
MAR12771_REV: uptake of Losartan-N2-glucuronide / Losartan-M7 into hepatocytes (reversible) | chloride [extracellular] + Losartan-N2-glucuronide / Losartan-M7 [cytosol] -> chloride [cytosol] + Losartan-N2-glucuronide / Losartan-M7 [extracellular] | several | - | - | -
MAR12967: LVSTACIDitr | lovastatin-hydroxyacid form [cytosol] <-> lovastatin-hydroxyacid form [endoplasmic reticulum] | several | - | - | -
MAR12969: MDZGLCitr | Midazolam-glucuronide [endoplasmic reticulum] <-> Midazolam-glucuronide [cytosol] | several | - | - | -
MAR12784: efflux of midazolam-glucuronide into hepatic vein | Midazolam-glucuronide [cytosol] <-> Midazolam-glucuronide [extracellular] | several | - | - | -
MAR12970: NDERSVitr | N-desmethyl-rosuvastatin [cytosol] <-> N-desmethyl-rosuvastatin [endoplasmic reticulum] | several | - | - | -
MAR12971: NFDNPYitr | Nitropyridine metabolite of nifedipine [cytosol] <-> Nitropyridine metabolite of nifedipine [endoplasmic reticulum] | several | - | - | -
MAR12972: NFDOHitr | hydroxy metabolite of nifedipine [endoplasmic reticulum] <-> hydroxy metabolite of nifedipine [cytosol] | several | - | - | -
MAR12800: exit of hydroxy metabolite of nifedipine into portal vein | hydroxy metabolite of nifedipine [cytosol] <-> hydroxy metabolite of nifedipine [extracellular] | several | - | - | -
MAR12973: PROFVSCOAitx | des-isoproylpropionic-acid-fluvastatin-CoA [peroxisome] <-> des-isoproylpropionic-acid-fluvastatin-CoA [cytosol] | several | - | - | -
MAR12974: PTVSTLACitr | pitavastatin-lactone [endoplasmic reticulum] <-> pitavastatin-lactone [cytosol] | several | - | - | -
MAR12814: exit of pravastatin-lactone into hepatic vein | pitavastatin-lactone [cytosol] <-> pitavastatin-lactone [extracellular] | several | - | - | -
MAR12975: PTVSTM13itr | pitavastatin-M13 [endoplasmic reticulum] <-> pitavastatin-M13 [cytosol] | several | - | - | -
MAR12976: PTVSTM13te | pitavastatin-M13 [cytosol] <-> pitavastatin-M13 [extracellular] | several | - | - | -
MAR12978: PTVSTM3itr | pitavastatin-M3 [cytosol] <-> pitavastatin-M3 [endoplasmic reticulum] | several | - | - | -
MAR12980: PVSGLUCitr | pravastatin glucuronide [endoplasmic reticulum] <-> pravastatin glucuronide [cytosol] | several | - | - | -
MAR12823: efflux of pravastatin glucuronide into bile | ATP [cytosol] + H2O [cytosol] + pravastatin glucuronide [cytosol] -> ADP [cytosol] + H+ [cytosol] + Pi [cytosol] + pravastatin glucuronide [extracellular] | several | - | ABCC2 or ABCB11 or ABCG2 | -
MAR12824: exit of pravastatin glucuronide into hepatic vein | pravastatin glucuronide [cytosol] <-> pravastatin glucuronide [extracellular] | several | - | - | -
MAR12981: RSVLACitr | rosuvastatin-5S-lactone [cytosol] <-> rosuvastatin-5S-lactone [endoplasmic reticulum] | several | - | - | -
MAR12983: THSACMPitr | thiomethyl-sulphoxide-conjugate-acetaminophen [endoplasmic reticulum] <-> thiomethyl-sulphoxide-conjugate-acetaminophen [cytosol] | several | - | - | -
MAR12984: TLACFVSitr | trans-lactone-fluvastatin [endoplasmic reticulum] <-> trans-lactone-fluvastatin [cytosol] | several | - | - | -
MAR12858: exit of trans-lactone-fluvastatin into hepatic vein for excretion in urine | trans-lactone-fluvastatin [cytosol] <-> trans-lactone-fluvastatin [extracellular] | several | - | - | -
MAR12985: TMACMPitr | thiomethyl-conjugate-acetaminophen [endoplasmic reticulum] <-> thiomethyl-conjugate-acetaminophen [cytosol] | several | - | - | -
MAR12987: TMDM1itr | Torasemide-M1 [endoplasmic reticulum] <-> Torasemide-M1 [cytosol] | several | - | - | -
MAR12859: efflux of Torasemide-M1 into hepatic vein | chloride [extracellular] + Torasemide-M1 [cytosol] -> chloride [cytosol] + Torasemide-M1 [extracellular] | several | - | - | -
MAR12990: TSACMGLUCitr | thiomethyl-sulphoxide-acetaminophen-glucuronide [cytosol] <-> thiomethyl-sulphoxide-acetaminophen-glucuronide [endoplasmic reticulum] | several | - | - | -
MAR12997: 1OHMDZitr | 1'-OH-midazolam [endoplasmic reticulum] <-> 1'-OH-midazolam [cytosol] | several | - | - | -
MAR12338: efflux of 1-OH-midazolam into portal blood | 1'-OH-midazolam [cytosol] <-> 1'-OH-midazolam [extracellular] | several | - | - | -
MAR12998: CYSACMPitr | cysteine-conjugate-acetaminophen [endoplasmic reticulum] <-> cysteine-conjugate-acetaminophen [cytosol] | several | - | - | -
MAR12560: efflux of cysteine-conjugate-acetaminophen into hepatic vein | ATP [cytosol] + H2O [cytosol] + cysteine-conjugate-acetaminophen [cytosol] -> ADP [cytosol] + H+ [cytosol] + Pi [cytosol] + cysteine-conjugate-acetaminophen [extracellular] | several | - | - | -
MAR12999: NFDACitr | acid metabolite of nifedipine [endoplasmic reticulum] <-> acid metabolite of nifedipine [cytosol] | several | - | - | -
MAR12795: exit of acid metabolite of nifedipine into portal vein | acid metabolite of nifedipine [cytosol] <-> acid metabolite of nifedipine [extracellular] | several | - | - | -
MAR13002: H2O2itr | H2O2 [endoplasmic reticulum] <-> H2O2 [cytosol] | several | - | - | -
MAR13005: PAPSitr | PAPS [endoplasmic reticulum] <-> PAPS [cytosol] | several | - | - | -
MAR00929 | PAPS [cytosol] <-> PAPS [lysosome] | several | - | - | -
MAR07740 | PAPS [cytosol] <-> PAPS [Golgi apparatus] | several | - | SLC35B2 | -
MAR13007: 13DMTitr | 13-O-desmethyl tacrolimus, 13-DMT or M-I [endoplasmic reticulum] <-> 13-O-desmethyl tacrolimus, 13-DMT or M-I [cytosol] | several | - | - | -
MAR12316: efflux of 13-O-desmethyl tacrolimus into intestinal lumen by ABC transporter | ATP [cytosol] + 13-O-desmethyl tacrolimus, 13-DMT or M-I [cytosol] + H2O [cytosol] -> ADP [cytosol] + 13-O-desmethyl tacrolimus, 13-DMT or M-I [extracellular] + H+ [cytosol] + Pi [cytosol] | several | - | - | -
MAR12317: exit of 13-O-desmethyl tacrolimus into portal blood | 13-O-desmethyl tacrolimus, 13-DMT or M-I [cytosol] <-> 13-O-desmethyl tacrolimus, 13-DMT or M-I [extracellular] | several | - | - | -
MAR13008: 15DMTitr | 15-DMT or M-III, 15-O-desmethyl tacrolimus [endoplasmic reticulum] <-> 15-DMT or M-III, 15-O-desmethyl tacrolimus [cytosol] | several | - | - | -
MAR12330: efflux of 15-O-desmethyl tacrolimus into intestinal lumen by ABC transporter | ATP [cytosol] + 15-DMT or M-III, 15-O-desmethyl tacrolimus [cytosol] + H2O [cytosol] -> ADP [cytosol] + 15-DMT or M-III, 15-O-desmethyl tacrolimus [extracellular] + H+ [cytosol] + Pi [cytosol] | several | - | - | -
MAR12331: exit of 15-O-desmethyl tacrolimus into portal blood | 15-DMT or M-III, 15-O-desmethyl tacrolimus [cytosol] <-> 15-DMT or M-III, 15-O-desmethyl tacrolimus [extracellular] | several | - | - | -
MAR13011: 31DMTitr | 31-DMT or M-II, 31-O-desmethyl tacrolimus [endoplasmic reticulum] <-> 31-DMT or M-II, 31-O-desmethyl tacrolimus [cytosol] | several | - | - | -
MAR12358: efflux of 31-O-desmethyl tacrolimus into intestinal lumen by ABC transporter | ATP [cytosol] + H2O [cytosol] + 31-DMT or M-II, 31-O-desmethyl tacrolimus [cytosol] -> ADP [cytosol] + H+ [cytosol] + Pi [cytosol] + 31-DMT or M-II, 31-O-desmethyl tacrolimus [extracellular] | several | - | - | -
MAR12359: exit of 31-O-desmethyl tacrolimus into portal blood | 31-DMT or M-II, 31-O-desmethyl tacrolimus [cytosol] <-> 31-DMT or M-II, 31-O-desmethyl tacrolimus [extracellular] | several | - | - | -
MAR13013: 6BHGLZitr | 6-beta-OH-gliclazide [endoplasmic reticulum] <-> 6-beta-OH-gliclazide [cytosol] | several | - | - | -
MAR12419: excretion of 6-beta-OH-gliclazide into bile | ATP [cytosol] + H2O [cytosol] + 6-beta-OH-gliclazide [cytosol] -> ADP [cytosol] + H+ [cytosol] + Pi [cytosol] + 6-beta-OH-gliclazide [extracellular] | several | - | - | -
MAR12424: excretion of 6-beta-OH-gliclazide into hepatic vein | 6-beta-OH-gliclazide [cytosol] <-> 6-beta-OH-gliclazide [extracellular] | several | - | - | -
MAR13014: 7BHGLZitr | 7-beta-OH-gliclazide [endoplasmic reticulum] <-> 7-beta-OH-gliclazide [cytosol] | several | - | - | -
MAR12451: excretion of 7-beta-OH-gliclazide into bile | ATP [cytosol] + H2O [cytosol] + 7-beta-OH-gliclazide [cytosol] -> ADP [cytosol] + H+ [cytosol] + Pi [cytosol] + 7-beta-OH-gliclazide [extracellular] | several | - | - | -
MAR12456: excretion of 7-beta-OH-gliclazide into hepatic vein | 7-beta-OH-gliclazide [cytosol] <-> 7-beta-OH-gliclazide [extracellular] | several | - | - | -
MAR13015: AM1CCSitr | AM1c (cyclosporine) [endoplasmic reticulum] <-> AM1c (cyclosporine) [cytosol] | several | - | - | -
MAR12493: efflux of AM1c-cyclosporine into bile | ATP [cytosol] + H2O [cytosol] + AM1c (cyclosporine) [cytosol] -> ADP [cytosol] + H+ [cytosol] + Pi [cytosol] + AM1c (cyclosporine) [extracellular] | several | - | - | -
MAR12494: efflux of AM1c-cyclosporine into hepatic vein | AM1c (cyclosporine) [cytosol] <-> AM1c (cyclosporine) [extracellular] | several | - | - | -
MAR13016: LST4EXPitr | Losartan-E3174/ losartan-M6 [endoplasmic reticulum] <-> Losartan-E3174/ losartan-M6 [cytosol] | several | - | - | -
MAR12755: uptake of Losartan-E3174 into hepatocytes via diffusion | Losartan-E3174/ losartan-M6 [extracellular] <-> Losartan-E3174/ losartan-M6 [cytosol] | several | - | - | -
MAR12757_REV: uptake of Losartan-E3174 into hepatocytes (reversible) | chloride [extracellular] + Losartan-E3174/ losartan-M6 [cytosol] -> chloride [cytosol] + Losartan-E3174/ losartan-M6 [extracellular] | several | - | - | -
MAR13017: MHGLZitr | Methyl-hydroxy-gliclazide [endoplasmic reticulum] <-> Methyl-hydroxy-gliclazide [cytosol] | several | - | - | -
MAR12789: excretion of Methyl-hydroxy-gliclazide into bile | ATP [cytosol] + H2O [cytosol] + Methyl-hydroxy-gliclazide [cytosol] -> ADP [cytosol] + H+ [cytosol] + Pi [cytosol] + Methyl-hydroxy-gliclazide [extracellular] | several | - | - | -
MAR12791: excretion of Methyl-hydroxy-gliclazide into hepatic vein | Methyl-hydroxy-gliclazide [cytosol] <-> Methyl-hydroxy-gliclazide [extracellular] | several | - | - | -
MAR13019: TRIPVSitr | triol metabolite of pravastatin [endoplasmic reticulum] <-> triol metabolite of pravastatin [cytosol] | several | - | - | -
MAR12870: efflux of triol metabolite of pravastatin into bile | ATP [cytosol] + H2O [cytosol] + triol metabolite of pravastatin [cytosol] -> ADP [cytosol] + H+ [cytosol] + Pi [cytosol] + triol metabolite of pravastatin [extracellular] | several | - | ABCC2 or ABCB11 or ABCG2 | -
MAR12871: exit of triol metabolite of pravastatin into hepatic vein | triol metabolite of pravastatin [cytosol] <-> triol metabolite of pravastatin [extracellular] | several | - | - | -
MAR13020: SMVACIDitr | simvastatin dihydroxy acid form [cytosol] <-> simvastatin dihydroxy acid form [endoplasmic reticulum] | several | - | - | -
MAR13022: 3HIBUP_Sitr | 3-hydroxy S-ibuprofen [endoplasmic reticulum] <-> 3-hydroxy S-ibuprofen [cytosol] | several | - | - | -
MAR12368: release of S-3-hydroxy-ibuprofen into hepatic vein | 3-hydroxy S-ibuprofen [cytosol] <-> 3-hydroxy S-ibuprofen [extracellular] | several | - | - | -
MAR13024: AM1CSAitr | AM1 (cyclosporine) [endoplasmic reticulum] <-> AM1 (cyclosporine) [cytosol] | several | - | - | -
MAR12498: efflux of AM1 (cyclosporine) into portal blood | AM1 (cyclosporine) [cytosol] <-> AM1 (cyclosporine) [extracellular] | several | - | - | -
MAR12525: efflux of AM1-cyclosporine into bile | ATP [cytosol] + H2O [cytosol] + AM1 (cyclosporine) [cytosol] -> ADP [cytosol] + H+ [cytosol] + Pi [cytosol] + AM1 (cyclosporine) [extracellular] | several | - | - | -
MAR13025: AM9CSAitr | AM9 (cyclosporine) [endoplasmic reticulum] <-> AM9 (cyclosporine) [cytosol] | several | - | - | -
MAR12507: efflux of AM9-cyclosporine into bile | ATP [cytosol] + H2O [cytosol] + AM9 (cyclosporine) [cytosol] -> ADP [cytosol] + H+ [cytosol] + Pi [cytosol] + AM9 (cyclosporine) [extracellular] | several | - | - | -
MAR12508: efflux of AM9 (cyclosporine) into portal blood | AM9 (cyclosporine) [cytosol] <-> AM9 (cyclosporine) [extracellular] | several | - | - | -
MAR13026: 2HATVACIDitr | 2-hydroxy-atorvastatin-acid / ortho-hydroxy-atorvastatin acid [endoplasmic reticulum] <-> 2-hydroxy-atorvastatin-acid / ortho-hydroxy-atorvastatin acid [cytosol] | several | - | - | -
MAR12344: efflux of 2-hydroxy-atorvastatin-acid into bile | ATP [cytosol] + H2O [cytosol] + 2-hydroxy-atorvastatin-acid / ortho-hydroxy-atorvastatin acid [cytosol] -> ADP [cytosol] + H+ [cytosol] + Pi [cytosol] + 2-hydroxy-atorvastatin-acid / ortho-hydroxy-atorvastatin acid [extracellular] | several | - | ABCC2 or ABCB1 | -
MAR12345: efflux of 2-hydroxy-atorvastatin-acid into portal blood | 2-hydroxy-atorvastatin-acid / ortho-hydroxy-atorvastatin acid [cytosol] <-> 2-hydroxy-atorvastatin-acid / ortho-hydroxy-atorvastatin acid [extracellular] | several | - | - | -
MAR12346: uptake of 2-hydroxy-atorvastatin-acid into hepatocytes | HCO3- [cytosol] + 2-hydroxy-atorvastatin-acid / ortho-hydroxy-atorvastatin acid [extracellular] -> HCO3- [extracellular] + 2-hydroxy-atorvastatin-acid / ortho-hydroxy-atorvastatin acid [cytosol] | several | - | SLCO1B1 or SLCO2B1 | -
MAR13029: 1A25HVITD2tm | 1-alpha,25-dihydroxyvitamin D2 [mitochondria] <-> 1-alpha,25-dihydroxyvitamin D2 [cytosol] | several | - | - | -
MAR13028: 1A25HVITD2t | 1-alpha,25-dihydroxyvitamin D2 [cytosol] <-> 1-alpha,25-dihydroxyvitamin D2 [extracellular] | several | - | - | -
MAR13080: Htmi | H+ [inner mitochondria] -> H+ [mitochondria] | several | - | SLC25A14 or UCP1 or SLC25A27 or UCP3 or UCP2 | -
MAR13084 | dAMP [cytosol] <-> dAMP [nucleus] | several | - | - | -
MAR13086 | RNA [nucleus] -> RNA [cytosol] | several | - | NUP160 and TPR and NDC1 and NUP133 and NUP37 and SEH1L and NUP50 and AAAS and NUP188 and RAE1 and NUP93 and NUP88 and NUP98 and NUP107 and NUP155 and GLE1 and NUP43 and NUP153 and NUP85 and NUP214 and NUP210 and NUP42 and NUP54 and NUP58 and RANBP2 and AHCTF1 and NUP205 and SEC13 and DDX19B and NUP35 and POM121 and NUP62 | -
MAR00018 | cholesterol [cytosol] <-> cholesterol [extracellular] | several | - | NPC1L1 | -
MAR00025 | activation-ppara [nucleus] -> activation-ppara [cytosol] | several | - | ME1 or SULT2A1 or HMGCS1 or SLC27A1 or GLIPR1 or RGL1 or PLIN2 or NPAS2 or TXNRD1 | -
MAR00029 | activation-ppara [cytosol] -> activation-ppara [extracellular] | several | - | ABCB4 or APOA1 or CD36 or AGT or APOA2 or ABCA1 or ANGPTL4 | -
MAR00030 | activation-ppara [cytosol] -> activation-ppara [nucleus] | several | - | PDK4 or ABCB4 or SREBF1 or SCD or PLTP or SULT2A1 or CPT1A or EHHADH or ACADM or APOA1 or SLC27A1 or HMGCS2 or FADS2 or CD36 or MTTP or PLIN2 or FADS1 or ACSL1 or UGT2B4 or CPT2 or APOA2 or ACOX1 or FABP1 or ABCA1 or PLIN1 or PEX11A or SLC27A4 or GPD1 or ANGPTL4 or FASN or LPL or PNPLA2 or DGAT1 or CYP4A11 or ACACA | -
MAR00087: B-Alanine Secretion via Secretory Vesicle (ATP Driven) | ATP [cytosol] + beta-alanine [cytosol] + H2O [cytosol] -> ADP [cytosol] + beta-alanine [extracellular] + H+ [cytosol] + Pi [cytosol] | several | 2.3.1.65 | SLC32A1 | -
MAR04952 | beta-alanine [extracellular] -> beta-alanine [cytosol] | several | - | - | -
MAR04953 | beta-alanine [cytosol] <-> beta-alanine [mitochondria] | several | - | - | -
MAR07736 | ATP [cytosol] + 3 beta-alanine [cytosol] + H2O [cytosol] -> ADP [cytosol] + 3 beta-alanine [extracellular] + H+ [cytosol] + Pi [cytosol] | several | - | SLC32A1 | -
MAR06866: Transport of Beta Alanine by Pat1 in Renal And Intestinal Cells | beta-alanine [extracellular] + H+ [extracellular] -> beta-alanine [cytosol] + H+ [cytosol] | several | - | SLC36A1 | -
MAR09601_EXP_1 | beta-alanine [extracellular] + chloride [extracellular] + 2 Na+ [extracellular] -> beta-alanine [cytosol] + chloride [cytosol] + 2 Na+ [cytosol] | several | - | SLC6A6 | -
MAR09601_EXP_2 | beta-alanine [extracellular] + chloride [extracellular] + 2 Na+ [extracellular] -> beta-alanine [cytosol] + chloride [cytosol] + 2 Na+ [cytosol] | several | - | SLC6A9 | -
MAR09601_EXP_3 | beta-alanine [extracellular] + chloride [extracellular] + 2 Na+ [extracellular] -> beta-alanine [cytosol] + chloride [cytosol] + 2 Na+ [cytosol] | several | - | SLC6A14 | -
MAR09602 | beta-alanine [extracellular] + 2 chloride [extracellular] + 3 Na+ [extracellular] -> beta-alanine [cytosol] + 2 chloride [cytosol] + 3 Na+ [cytosol] | several | - | SLC6A12 | -
MAR00093: Biotin Reversible Transport via Proton Symport, Mitochondria | biotin [cytosol] + H+ [cytosol] -> biotin [mitochondria] + H+ [mitochondria] | several | 3.5.1.12 | SLC16A1 | -
MAR00093_REV: Biotin Reversible Transport via Proton Symport, Mitochondria (reversible) | biotin [mitochondria] + H+ [mitochondria] -> biotin [cytosol] + H+ [cytosol] | several | 3.5.1.12 | SLC16A1 | -
MAR06870: Release of Biotin Across the Basolatral Membrane | biotin [cytosol] -> biotin [extracellular] | several | - | - | -
MAR00095: Biotin Uptake (Antiport) | biotin [extracellular] + H+ [cytosol] -> biotin [cytosol] + H+ [extracellular] | several | - | SLC19A3 | -
MAR07665 | biotin [cytosol] <-> biotin [nucleus] | several | - | - | -
MAR07666 | biotin [extracellular] + H+ [extracellular] -> biotin [cytosol] + H+ [cytosol] | several | - | SLC16A1 | -
MAR09609 | biotin [extracellular] + 2 Na+ [extracellular] -> biotin [cytosol] + 2 Na+ [cytosol] | several | - | SLC5A6 | -
MAR00119_EXP_1: Ca ATPase | ATP [cytosol] + Ca2+ [cytosol] + H2O [cytosol] -> ADP [cytosol] + Ca2+ [extracellular] + H+ [extracellular] + Pi [cytosol] | several | 3.6.3.6 | ATP2B4 | -
MAR01529: Na+/Ca2+-NH4+ Antiport | Ca2+ [extracellular] + 4 Na+ [cytosol] + NH4+ [extracellular] -> Ca2+ [cytosol] + 4 Na+ [extracellular] + NH4+ [cytosol] | several | - | SLC24A1 or SLC24A2 | -
MAR00119_EXP_2: Ca ATPase | ATP [cytosol] + Ca2+ [cytosol] + H2O [cytosol] -> ADP [cytosol] + Ca2+ [extracellular] + H+ [extracellular] + Pi [cytosol] | several | 3.6.3.6 | ATP2B3 | -
MAR10371_REV: Transport of Homocarnosine (reversible) | Ca2+ [extracellular] + H+ [cytosol] + homocarnosine [extracellular] -> Ca2+ [cytosol] + H+ [extracellular] + homocarnosine [cytosol] | several | - | - | -
MAR00119_EXP_3: Ca ATPase | ATP [cytosol] + Ca2+ [cytosol] + H2O [cytosol] -> ADP [cytosol] + Ca2+ [extracellular] + H+ [extracellular] + Pi [cytosol] | several | 3.6.3.6 | ATP2B1 | -
MAR11311: Calcium (Ca+2) Transport via Diffusion (Extracellular to Cytosol) | Ca2+ [extracellular] <-> Ca2+ [cytosol] | several | - | - | -
MAR00119_EXP_4: Ca ATPase | ATP [cytosol] + Ca2+ [cytosol] + H2O [cytosol] -> ADP [cytosol] + Ca2+ [extracellular] + H+ [extracellular] + Pi [cytosol] | several | 3.6.3.6 | ATP2B2 | -
MAR01529_REV: Na+/Ca2+-NH4+ Antiport (reversible) | Ca2+ [cytosol] + 4 Na+ [extracellular] + NH4+ [cytosol] -> Ca2+ [extracellular] + 4 Na+ [cytosol] + NH4+ [extracellular] | several | - | SLC24A1 or SLC24A2 | -
MAR07629_EXP_1 | ATP [cytosol] + 2 Ca2+ [cytosol] + H2O [cytosol] -> ADP [cytosol] + 2 Ca2+ [extracellular] + H+ [cytosol] + Pi [cytosol] | several | 3.6.3.8 | ATP2C1 | -
MAR07629_EXP_2 | ATP [cytosol] + 2 Ca2+ [cytosol] + H2O [cytosol] -> ADP [cytosol] + 2 Ca2+ [extracellular] + H+ [cytosol] + Pi [cytosol] | several | 3.6.3.8 | ATP2B4 | -
MAR07629_EXP_3 | ATP [cytosol] + 2 Ca2+ [cytosol] + H2O [cytosol] -> ADP [cytosol] + 2 Ca2+ [extracellular] + H+ [cytosol] + Pi [cytosol] | several | 3.6.3.8 | ATP2C2 | -
MAR07629_EXP_4 | ATP [cytosol] + 2 Ca2+ [cytosol] + H2O [cytosol] -> ADP [cytosol] + 2 Ca2+ [extracellular] + H+ [cytosol] + Pi [cytosol] | several | 3.6.3.8 | ATP2B3 | -
MAR07629_EXP_5 | ATP [cytosol] + 2 Ca2+ [cytosol] + H2O [cytosol] -> ADP [cytosol] + 2 Ca2+ [extracellular] + H+ [cytosol] + Pi [cytosol] | several | 3.6.3.8 | ATP2B1 | -
MAR07629_EXP_6 | ATP [cytosol] + 2 Ca2+ [cytosol] + H2O [cytosol] -> ADP [cytosol] + 2 Ca2+ [extracellular] + H+ [cytosol] + Pi [cytosol] | several | 3.6.3.8 | ATP2A3 | -
MAR07629_EXP_7 | ATP [cytosol] + 2 Ca2+ [cytosol] + H2O [cytosol] -> ADP [cytosol] + 2 Ca2+ [extracellular] + H+ [cytosol] + Pi [cytosol] | several | 3.6.3.8 | ATP2B2 | -
MAR07629_EXP_8 | ATP [cytosol] + 2 Ca2+ [cytosol] + H2O [cytosol] -> ADP [cytosol] + 2 Ca2+ [extracellular] + H+ [cytosol] + Pi [cytosol] | several | 3.6.3.8 | ATP2A2 | -
MAR07629_EXP_9 | ATP [cytosol] + 2 Ca2+ [cytosol] + H2O [cytosol] -> ADP [cytosol] + 2 Ca2+ [extracellular] + H+ [cytosol] + Pi [cytosol] | several | 3.6.3.8 | ATP2A1 | -
MAR07630_EXP_1 | Ca2+ [cytosol] + 3 Na+ [extracellular] -> Ca2+ [extracellular] + 3 Na+ [cytosol] | several | - | SLC8A3 | -
MAR07630_EXP_2 | Ca2+ [cytosol] + 3 Na+ [extracellular] -> Ca2+ [extracellular] + 3 Na+ [cytosol] | several | - | SLC8A2 | -
MAR07630_EXP_3 | Ca2+ [cytosol] + 3 Na+ [extracellular] -> Ca2+ [extracellular] + 3 Na+ [cytosol] | several | - | SLC8A1 | -
MAR07631_EXP_1 | Ca2+ [cytosol] + K+ [cytosol] + 4 Na+ [extracellular] -> Ca2+ [extracellular] + K+ [extracellular] + 4 Na+ [cytosol] | several | - | SLC24A1 | -
MAR07631_EXP_2 | Ca2+ [cytosol] + K+ [cytosol] + 4 Na+ [extracellular] -> Ca2+ [extracellular] + K+ [extracellular] + 4 Na+ [cytosol] | several | - | SLC24A4 | -
MAR07631_EXP_3 | Ca2+ [cytosol] + K+ [cytosol] + 4 Na+ [extracellular] -> Ca2+ [extracellular] + K+ [extracellular] + 4 Na+ [cytosol] | several | - | SLC24A2 | -
MAR07631_EXP_4 | Ca2+ [cytosol] + K+ [cytosol] + 4 Na+ [extracellular] -> Ca2+ [extracellular] + K+ [extracellular] + 4 Na+ [cytosol] | several | - | SLC24A3 | -
MAR07631_EXP_5 | Ca2+ [cytosol] + K+ [cytosol] + 4 Na+ [extracellular] -> Ca2+ [extracellular] + K+ [extracellular] + 4 Na+ [cytosol] | several | - | SLC24A5 | -
MAR07632_EXP_1 | Ca2+ [cytosol] + 4 Na+ [extracellular] + NH3 [cytosol] -> Ca2+ [extracellular] + 4 Na+ [cytosol] + NH3 [extracellular] | several | - | SLC24A1 | -
MAR07632_EXP_2 | Ca2+ [cytosol] + 4 Na+ [extracellular] + NH3 [cytosol] -> Ca2+ [extracellular] + 4 Na+ [cytosol] + NH3 [extracellular] | several | - | SLC24A2 | -
MAR10371: Transport of Homocarnosine | Ca2+ [cytosol] + H+ [extracellular] + homocarnosine [cytosol] -> Ca2+ [extracellular] + H+ [cytosol] + homocarnosine [extracellular] | several | - | - | -
MAR00123: Cholesterol Intracellular Transport | cholesterol [endoplasmic reticulum] <-> cholesterol [mitochondria] | several | - | - | -
MAR01915 | cholesterol [cytosol] <-> cholesterol [mitochondria] | several | - | - | -
MAR05046 | cholesterol [lysosome] <-> cholesterol [mitochondria] | several | - | STARD3 | -
MAR00179 | decanoic acid [extracellular] <-> decanoic acid [cytosol] | several | - | SLC27A6 or FABP3 or SLC27A1 or CD36 or SLC27A3 or FABP2 or FABP1 or FABP7 or FABP5 or SLC27A4 or FABP6 or FABP4 or FABP12 or FABP9 | -
MAR02386: ATP-Binding Cassette (ABC) Tcdb:3.A.1.211.1 | ATP [cytosol] + decanoic acid [cytosol] + H2O [cytosol] -> ADP [cytosol] + decanoic acid [extracellular] + H+ [cytosol] + Pi [cytosol] | several | 1.3.1.27 | ABCA1 | -
MAR04783: Transport of Decanoate (N-C10:0) into the E.R. by Diffusion | decanoic acid [cytosol] <-> decanoic acid [endoplasmic reticulum] | several | - | - | -
MAR00221: Lipid, Flip-Flop Intracellular Transport | 3alpha,7alpha-dihydroxy-5beta-cholestanate [mitochondria] <-> 3alpha,7alpha-dihydroxy-5beta-cholestanate [peroxisome] | several | 4.1.1.34 | - | -
MAR00444 | glycerol [cytosol] <-> glycerol [extracellular] | several | - | AQP7 or AQP3 | -
MAR09890: Water And Glycerol Transport by Aqp | glycerol [extracellular] + H2O [extracellular] -> glycerol [cytosol] + H2O [cytosol] | several | - | AQP9 or AQP10 or AQP7 or AQP3 | -
MAR00446 | glycerol [cytosol] <-> glycerol [mitochondria] | several | - | - | -
MAR09890_REV: Water And Glycerol Transport by Aqp (reversible) | glycerol [cytosol] + H2O [cytosol] -> glycerol [extracellular] + H2O [extracellular] | several | - | AQP9 or AQP10 or AQP7 or AQP3 | -
MAR00469 | ATP [cytosol] + H2O [cytosol] + PE-LD pool [cytosol] -> ADP [cytosol] + H+ [cytosol] + PE-LD pool [extracellular] + Pi [cytosol] | several | - | - | -
MAR01594_EXP_1: Phosphatidylethanolamine Flippase | ATP [cytosol] + H2O [cytosol] + PE-LD pool [extracellular] -> ADP [cytosol] + H+ [cytosol] + PE-LD pool [cytosol] + Pi [cytosol] | several | 3.6.3.1 | ABCB4 | -
MAR01596_EXP_1: Phosphatidylethanolamine Flippase | ATP [cytosol] + H2O [cytosol] + PE-LD pool [cytosol] -> ADP [cytosol] + H+ [cytosol] + PE-LD pool [mitochondria] + Pi [cytosol] | several | 3.6.3.1 | ATP8A1 | -
MAR08528 | PE-LD pool [cytosol] <-> PE-LD pool [mitochondria] | several | - | - | -
MAR01596_EXP_2: Phosphatidylethanolamine Flippase | ATP [cytosol] + H2O [cytosol] + PE-LD pool [cytosol] -> ADP [cytosol] + H+ [cytosol] + PE-LD pool [mitochondria] + Pi [cytosol] | several | 3.6.3.1 | ATP10A | -
MAR01601: Phosphatidylethanolamine Transport | PE-LD pool [extracellular] <-> PE-LD pool [cytosol] | several | 2.3.1.12 | - | -
MAR01594_EXP_2: Phosphatidylethanolamine Flippase | ATP [cytosol] + H2O [cytosol] + PE-LD pool [extracellular] -> ADP [cytosol] + H+ [cytosol] + PE-LD pool [cytosol] + Pi [cytosol] | several | 3.6.3.1 | ATP8A1 | -
MAR01594_EXP_3: Phosphatidylethanolamine Flippase | ATP [cytosol] + H2O [cytosol] + PE-LD pool [extracellular] -> ADP [cytosol] + H+ [cytosol] + PE-LD pool [cytosol] + Pi [cytosol] | several | 3.6.3.1 | ATP10A | -
MAR01046: Transport of Iron (Fe2+), Mitochondrial | Fe2+ [cytosol] + H+ [inner mitochondria] -> Fe2+ [mitochondria] + H+ [mitochondria] | several | - | - | -
MAR01392_EXP_1 | 2 H+ [cytosol] + prostaglandin G1 [cytosol] -> H2O [endoplasmic reticulum] + prostaglandin H1 [cytosol] | several | 1.14.99.1 | PTGS2 | -
MAR01392_REV_EXP_1: (reversible) | H2O [endoplasmic reticulum] + prostaglandin H1 [cytosol] -> 2 H+ [cytosol] + prostaglandin G1 [cytosol] | several | 1.14.99.1 | PTGS2 | -
MAR01392_EXP_2 | 2 H+ [cytosol] + prostaglandin G1 [cytosol] -> H2O [endoplasmic reticulum] + prostaglandin H1 [cytosol] | several | 1.14.99.1 | PTGS1 | -
MAR01392_REV_EXP_2: (reversible) | H2O [endoplasmic reticulum] + prostaglandin H1 [cytosol] -> 2 H+ [cytosol] + prostaglandin G1 [cytosol] | several | 1.14.99.1 | PTGS1 | -
MAR01442_EXP_1: Histamine Secretion via Secretory Vesicle (ATP Driven) | ATP [cytosol] + H2O [cytosol] + histamine [cytosol] -> ADP [cytosol] + H+ [cytosol] + histamine [extracellular] + Pi [cytosol] | several | 2.7.1.1 | SLC18A1 | -
MAR04999 | histamine [cytosol] <-> histamine [extracellular] | several | - | SLC22A2 or SLC22A3 or SLC22A1 | -
MAR01442_EXP_2: Histamine Secretion via Secretory Vesicle (ATP Driven) | ATP [cytosol] + H2O [cytosol] + histamine [cytosol] -> ADP [cytosol] + H+ [cytosol] + histamine [extracellular] + Pi [cytosol] | several | 2.7.1.1 | SLC18A2 | -
MAR01518: Metanephrine Secretion via Secretory Vesicle (ATP Driven) | ATP [cytosol] + H2O [cytosol] + L-metanephrine [cytosol] -> ADP [cytosol] + H+ [cytosol] + L-metanephrine [extracellular] + Pi [cytosol] | several | 1.1.1.37 | - | -
MAR10480: Transport of Metanephrine | L-metanephrine [extracellular] <-> L-metanephrine [cytosol] | several | - | - | -
MAR08922 | 2 ATP [cytosol] + 2 H2O [cytosol] + 3 L-metanephrine [cytosol] -> 2 ADP [cytosol] + 2 H+ [cytosol] + 3 L-metanephrine [extracellular] + 2 Pi [cytosol] | several | - | - | -
MAR01530 | cholesterol [cytosol] <-> cholesterol [endoplasmic reticulum] | several | - | - | -
MAR01910 | ATP [endoplasmic reticulum] + cholesterol [endoplasmic reticulum] + H2O [endoplasmic reticulum] -> ADP [endoplasmic reticulum] + cholesterol [cytosol] + H+ [endoplasmic reticulum] + Pi [endoplasmic reticulum] | several | - | - | -
MAR01911_EXP_1 | ATP [cytosol] + cholesterol [cytosol] + H2O [cytosol] -> ADP [cytosol] + cholesterol [extracellular] + H+ [cytosol] + Pi [cytosol] | several | - | ABCG5 and ABCG8 | -
MAR01911_EXP_2 | ATP [cytosol] + cholesterol [cytosol] + H2O [cytosol] -> ADP [cytosol] + cholesterol [extracellular] + H+ [cytosol] + Pi [cytosol] | several | - | ABCG1 | -
MAR01911_EXP_3 | ATP [cytosol] + cholesterol [cytosol] + H2O [cytosol] -> ADP [cytosol] + cholesterol [extracellular] + H+ [cytosol] + Pi [cytosol] | several | - | ABCA1 | -
MAR01916 | cholesterol [cytosol] <-> cholesterol [Golgi apparatus] | several | - | HDLBP or NPC1 | -
MAR08661 | ATP [cytosol] + cholesterol [Golgi apparatus] + H2O [cytosol] -> ADP [cytosol] + cholesterol [cytosol] + H+ [cytosol] + Pi [cytosol] | several | - | ABCA1 | -
MAR01917 | cholesterol [cytosol] <-> cholesterol [lysosome] | several | - | HDLBP or NPC1 | -
MAR05045 | cholesterol [lysosome] <-> cholesterol [endoplasmic reticulum] | several | - | - | -
MAR02221: ATP-Binding Cassette (ABC) Tcdb:3.A.1.204.5 | ATP [endoplasmic reticulum] + cholesterol [endoplasmic reticulum] + H2O [endoplasmic reticulum] -> ADP [endoplasmic reticulum] + cholesterol [extracellular] + H+ [endoplasmic reticulum] + Pi [endoplasmic reticulum] | several | - | ABCG5 and ABCG8 | -
MAR01555_EXP_1: Secretion of Noradrenaline  via Secretory Vesicle (ATP Driven) | ATP [cytosol] + H2O [cytosol] + noradrenaline [cytosol] -> ADP [cytosol] + H+ [cytosol] + noradrenaline [extracellular] + Pi [cytosol] | several | 2.7.7.18 | SLC18A1 | -
MAR06241 | noradrenaline [cytosol] <-> noradrenaline [extracellular] | several | - | SLC22A2 or SLC22A3 or SLC29A4 or SLC22A1 | -
MAR06242_EXP_1 | 2 Na+ [extracellular] + noradrenaline [extracellular] -> 2 Na+ [cytosol] + noradrenaline [cytosol] | several | - | SLC6A2 | -
MAR01555_EXP_2: Secretion of Noradrenaline  via Secretory Vesicle (ATP Driven) | ATP [cytosol] + H2O [cytosol] + noradrenaline [cytosol] -> ADP [cytosol] + H+ [cytosol] + noradrenaline [extracellular] + Pi [cytosol] | several | 2.7.7.18 | SLC18A2 | -
MAR06242_EXP_2 | 2 Na+ [extracellular] + noradrenaline [extracellular] -> 2 Na+ [cytosol] + noradrenaline [cytosol] | several | - | SLC6A3 | -
MAR07637_EXP_1 | 2 ATP [cytosol] + 2 H2O [cytosol] + 3 noradrenaline [cytosol] -> 2 ADP [cytosol] + 2 H+ [cytosol] + 3 noradrenaline [extracellular] + 2 Pi [cytosol] | several | - | SLC18A1 | -
MAR09615_EXP_1 | Na+ [extracellular] + noradrenaline [extracellular] -> Na+ [cytosol] + noradrenaline [cytosol] | several | - | SLC6A2 | -
MAR07637_EXP_2 | 2 ATP [cytosol] + 2 H2O [cytosol] + 3 noradrenaline [cytosol] -> 2 ADP [cytosol] + 2 H+ [cytosol] + 3 noradrenaline [extracellular] + 2 Pi [cytosol] | several | - | SLC18A2 | -
MAR09615_EXP_2 | Na+ [extracellular] + noradrenaline [extracellular] -> Na+ [cytosol] + noradrenaline [cytosol] | several | - | SLC6A3 | -
MAR01592 | 7alpha,12alpha-dihydroxycholest-4-en-3-one [endoplasmic reticulum] + ATP [endoplasmic reticulum] + H2O [endoplasmic reticulum] -> 7alpha,12alpha-dihydroxycholest-4-en-3-one [cytosol] + ADP [endoplasmic reticulum] + H+ [endoplasmic reticulum] + Pi [endoplasmic reticulum] | several | - | - | -
MAR01593 | 7alpha,12alpha-dihydroxycholest-4-en-3-one [cytosol] <-> 7alpha,12alpha-dihydroxycholest-4-en-3-one [endoplasmic reticulum] | several | - | - | -
MAR11386: Transport of 7Alpha, 12Alpha-Dihydroxycholest-4-En-3-One, Active Transport | 7alpha,12alpha-dihydroxycholest-4-en-3-one [cytosol] + ATP [cytosol] + H2O [cytosol] -> 7alpha,12alpha-dihydroxycholest-4-en-3-one [extracellular] + ADP [cytosol] + H+ [cytosol] + Pi [cytosol] | several | - | ABCB11 or ABCC3 or ABCC11 | -
MAR01619 | 3alpha,7alpha,12alpha-trihydroxy-5beta-cholestanate [cytosol] <-> 3alpha,7alpha,12alpha-trihydroxy-5beta-cholestanate [endoplasmic reticulum] | several | 6.2.1.7 | SLC27A5 or SLC27A2 | -
MAR01620: 3alpha,7alpha-Dihydroxy-5beta-cholestanate:CoA ligase (AMP-forming) | 3alpha,7alpha,12alpha-trihydroxy-5beta-cholestanate [cytosol] <-> 3alpha,7alpha,12alpha-trihydroxy-5beta-cholestanate [mitochondria] | several | 6.2.1.7 | SLC27A5 or SLC27A2 | -
MAR01779: Lipid, Flip-Flop Intracellular Transport | 3alpha,7alpha,12alpha-trihydroxy-5beta-cholestanate [mitochondria] <-> 3alpha,7alpha,12alpha-trihydroxy-5beta-cholestanate [peroxisome] | several | 2.3.1.21 | - | -
MAR01623 | 3alpha,7alpha,12alpha-trihydroxy-5beta-cholestanate [cytosol] <-> 3alpha,7alpha,12alpha-trihydroxy-5beta-cholestanate [peroxisome] | several | - | - | -
MAR01622 | 3alpha,7alpha,12alpha-trihydroxy-5beta-cholestanate [cytosol] + ATP [cytosol] + H2O [cytosol] -> 3alpha,7alpha,12alpha-trihydroxy-5beta-cholestanate [peroxisome] + ADP [cytosol] + H+ [cytosol] + Pi [cytosol] | several | - | ABCD3 | -
MAR01647: Transport of Pristanoyl Coenzyme A, Peroxisomal | Pristanoyl Coenzyme A [peroxisome] <-> Pristanoyl Coenzyme A [cytosol] | several | - | - | -
MAR06775: Transport of Pristanoylcoa from Cytosol to Peroxisomes. | ATP [cytosol] + H2O [cytosol] + Pristanoyl Coenzyme A [cytosol] -> ADP [cytosol] + H+ [cytosol] + Pi [cytosol] + Pristanoyl Coenzyme A [peroxisome] | several | - | ABCD3 | -
MAR01661_EXP_1: Phosphatidylserine Flippase | ATP [cytosol] + H2O [cytosol] + PS-LD pool [extracellular] -> ADP [cytosol] + H+ [cytosol] + Pi [cytosol] + PS-LD pool [cytosol] | several | - | ATP8A1 | -
MAR01664_EXP_1: Phosphatidylserine Flippase | ATP [cytosol] + H2O [cytosol] + PS-LD pool [cytosol] -> ADP [cytosol] + H+ [cytosol] + Pi [cytosol] + PS-LD pool [mitochondria] | several | - | ATP8A1 | -
MAR01664_EXP_2: Phosphatidylserine Flippase | ATP [cytosol] + H2O [cytosol] + PS-LD pool [cytosol] -> ADP [cytosol] + H+ [cytosol] + Pi [cytosol] + PS-LD pool [mitochondria] | several | - | ATP10A | -
MAR01669: Transport of Phosphatidylserine | PS-LD pool [extracellular] <-> PS-LD pool [cytosol] | several | 2.7.8.8 | - | -
MAR09901: Phosphatidylserine Transport by ABCa1 | ATP [cytosol] + H2O [cytosol] + PS-LD pool [cytosol] -> ADP [cytosol] + H+ [cytosol] + Pi [cytosol] + PS-LD pool [extracellular] | several | - | ABCA1 | -
MAR01661_EXP_2: Phosphatidylserine Flippase | ATP [cytosol] + H2O [cytosol] + PS-LD pool [extracellular] -> ADP [cytosol] + H+ [cytosol] + Pi [cytosol] + PS-LD pool [cytosol] | several | - | ATP10A | -
MAR01672 | 7alpha-hydroxycholest-4-en-3-one [cytosol] <-> 7alpha-hydroxycholest-4-en-3-one [endoplasmic reticulum] | several | - | - | -
MAR02297: Active Transport | 7alpha-hydroxycholest-4-en-3-one [endoplasmic reticulum] + ATP [endoplasmic reticulum] + H2O [endoplasmic reticulum] -> 7alpha-hydroxycholest-4-en-3-one [cytosol] + ADP [endoplasmic reticulum] + H+ [endoplasmic reticulum] + Pi [endoplasmic reticulum] | several | - | - | -
MAR11383: Transport of 7Alpha-Hydroxycholest-4-En-3-One, Active Transport | 7alpha-hydroxycholest-4-en-3-one [cytosol] + ATP [cytosol] + H2O [cytosol] -> 7alpha-hydroxycholest-4-en-3-one [extracellular] + ADP [cytosol] + H+ [cytosol] + Pi [cytosol] | several | - | ABCB11 or ABCC3 or ABCC11 | -
MAR11384_REV: Transport of 7Alpha-Hydroxycholest-4-En-3-One, Sodium Symport (reversible) | 7alpha-hydroxycholest-4-en-3-one [extracellular] + Na+ [extracellular] -> 7alpha-hydroxycholest-4-en-3-one [cytosol] + Na+ [cytosol] | several | - | SLC10A1 | -
MAR11384: Transport of 7Alpha-Hydroxycholest-4-En-3-One, Sodium Symport | 7alpha-hydroxycholest-4-en-3-one [cytosol] + Na+ [cytosol] -> 7alpha-hydroxycholest-4-en-3-one [extracellular] + Na+ [extracellular] | several | - | SLC10A1 | -